One subsystem of SRR22360819_bin.20 (ParkinsonLab/Chicken_microbiome), a genome-scale metabolic model of an organism or community that the file does not name: 9 reactions and 7 genes.

1. ATP:D-glucose 6-phosphotransferase, EC 2.7.1.1, 2.7.1.2
   D-Glucose + ATP => H+ + ADP + D-glucose-6-phosphate  (cytosol)
   Genes: k141_127222_3877_4677
   KEGG R00299; MetaNetX MNXR100612

2. ATP:acetate phosphotransferase, EC 2.7.2.1
   ATP + Acetate <=> ADP + Acetylphosphate  (cytosol)
   Genes: k141_183027_951_2141 or k141_74453_228_1418 or k141_87616_992_1903
   KEGG R00315; MetaNetX MNXR95269

3. (S)-Lactate:NAD+ oxidoreductase, EC 1.1.1.27
   NAD + L-Lactate <=> H+ + Pyruvate + NADH  (cytosol)
   Genes: k141_147196_1078_152
   KEGG R00703; MetaNetX MNXR101040

4. D-Ribulose-5-phosphate 3-epimerase, EC 5.1.3.1
   D-Ribulose5-phosphate <=> D-Xylulose5-phosphate  (cytosol)
   Genes: k141_162125_3066_3671
   KEGG R01529; MetaNetX MNXR104083

5. ATP:beta-D-glucose 6-phosphotransferase, EC 2.7.1.1, 2.7.1.2
   beta-D-Glucose + ATP => H+ + ADP + beta-D-Glucose 6-phosphate  (cytosol)
   Genes: k141_127222_3877_4677
   KEGG R01600; MetaNetX MNXR107081

6. sedoheptulose-7-phosphate:D-glyceraldehyde-3-phosphate glyceronetransferase, EC 2.2.1.2
   Glyceraldehyde3-phosphate + Sedoheptulose7-phosphate <=> D-fructose-6-phosphate + D-Erythrose4-phosphate  (cytosol)
   Genes: k141_84361_1420_788
   KEGG R08575; MetaNetX MNXR112107

7. 3-Mercaptolactate:NAD+ oxidoreductase, EC 1.1.1.27
   NAD + 3-Mercaptolactate <=> H+ + NADH + Mercaptopyruvate  (cytosol)
   Genes: k141_147196_1078_152
   KEGG R03104; MetaNetX MNXR107949

8. ATP:alpha-D-glucose 6-phosphotransferase, EC 2.7.1.1, 2.7.1.2
   ATP + ALPHA-D-GLUCOSE => H+ + ADP + 6-O-phosphonato-alpha-D-glucopyranose  (cytosol)
   Genes: k141_127222_3877_4677

9. Ribulose Phosphate 3 Epimerase, EC 5.1.3.1
   L-ribulose-5-phosphate <=> L-Xylulose 5-phosphate  (cytosol)
   Genes: k141_162125_3066_3671

Genes: k141_127222_3877_4677, k141_183027_951_2141, k141_74453_228_1418, k141_87616_992_1903, k141_147196_1078_152, k141_162125_3066_3671, k141_84361_1420_788

Subsystem: Bifidobacterium shunt